Model Exported from COBRA Toolbox (emilpaulitz/PCM): MetaCyc:4-aminobenzoate biosynthesis I
Organism: Arabidopsis thaliana
13 reactions and 8 genes.

1. chorismate:L-glutamine aminotransferase; 2.6.1.85
   Glutamine + H+, proton + Chorismate + 12.9949 prot_Q8LPN3 -> Glutamate + 4-Amino-4-deoxychorismate  (chloroplast)
   Genes: emb1997 [At2g28880]

2. 4-amino-4-deoxychorismate pyruvate-lyase; 4.1.3.38
   4-Amino-4-deoxychorismate + 0.418004 prot_A0A1I9LMN9 + 0.443025 prot_P32069 + 0.167423 prot_Q9FXK1 -> Pyruvate + H+, proton + 4-Aminobenzoate; p-ABA  (chloroplast)
   Genes: AT1G24807 [At1g24807] and ASA2 [At2g29690] and AT3G55870 [At3g55870]

3. 4-amino-4-deoxychorismate pyruvate-lyase; 4.1.3.38
   4-Amino-4-deoxychorismate + 1.27445 prot_P32068 + 1.34179 prot_P32069 + 0.58541 prot_Q42565 -> Pyruvate + H+, proton + 4-Aminobenzoate; p-ABA  (chloroplast)
   Genes: ASB1 [At1g25220] and ASA2 [At2g29690] and ASA1 [At5g05730]

4. 4-amino-4-deoxychorismate pyruvate-lyase; 4.1.3.38
   4-Amino-4-deoxychorismate + 1.65191 prot_A0A1I9LMN9 + 1.75079 prot_P32069 + 0.760366 prot_Q9FJM5 -> Pyruvate + H+, proton + 4-Aminobenzoate; p-ABA  (chloroplast)
   Genes: ASA2 [At2g29690] and AT3G55870 [At3g55870] and AT5G57890 [At5g57890]

5. 4-amino-4-deoxychorismate pyruvate-lyase; 4.1.3.38
   4-Amino-4-deoxychorismate + 1.66292 prot_P32068 + 1.75079 prot_P32069 + 0.760366 prot_Q9FJM5 -> Pyruvate + H+, proton + 4-Aminobenzoate; p-ABA  (chloroplast)
   Genes: ASA2 [At2g29690] and ASA1 [At5g05730] and AT5G57890 [At5g57890]

6. 4-amino-4-deoxychorismate pyruvate-lyase; 4.1.3.38
   4-Amino-4-deoxychorismate + 0.371629 prot_A0A1I9LMN9 + 0.393874 prot_P32069 + 0.139302 prot_Q9FE37 -> Pyruvate + H+, proton + 4-Aminobenzoate; p-ABA  (chloroplast)
   Genes: AT1G24909 [At1g24909] and ASA2 [At2g29690] and AT3G55870 [At3g55870]

7. 4-amino-4-deoxychorismate pyruvate-lyase; 4.1.3.38
   4-Amino-4-deoxychorismate + 0.371629 prot_A0A1I9LMN9 + 0.393874 prot_P32069 + 0.139302 prot_Q9FE37 -> Pyruvate + H+, proton + 4-Aminobenzoate; p-ABA  (chloroplast)
   Genes: AT1G24909 [At1g24909] and ASA2 [At2g29690] and AT3G55870 [At3g55870]

8. 4-amino-4-deoxychorismate pyruvate-lyase; 4.1.3.38
   4-Amino-4-deoxychorismate + 0.371629 prot_A0A1I9LMN9 + 0.393874 prot_P32069 + 0.139302 prot_Q9FE37 -> Pyruvate + H+, proton + 4-Aminobenzoate; p-ABA  (chloroplast)
   Genes: AT1G24909 [At1g24909] and ASA2 [At2g29690] and AT3G55870 [At3g55870]

9. 4-amino-4-deoxychorismate pyruvate-lyase; 4.1.3.38
   4-Amino-4-deoxychorismate + 1.26601 prot_A0A1I9LMN9 + 1.34179 prot_P32069 + 0.58541 prot_Q42565 -> Pyruvate + H+, proton + 4-Aminobenzoate; p-ABA  (chloroplast)
   Genes: ASB1 [At1g25220] and ASA2 [At2g29690] and AT3G55870 [At3g55870]

10. 4-amino-4-deoxychorismate pyruvate-lyase; 4.1.3.38
   4-Amino-4-deoxychorismate + 0.42079 prot_P32068 + 0.443025 prot_P32069 + 0.167423 prot_Q9FXK1 -> Pyruvate + H+, proton + 4-Aminobenzoate; p-ABA  (chloroplast)
   Genes: AT1G24807 [At1g24807] and ASA2 [At2g29690] and ASA1 [At5g05730]

11. 4-amino-4-deoxychorismate pyruvate-lyase; 4.1.3.38
   4-Amino-4-deoxychorismate + 0.374106 prot_P32068 + 0.393874 prot_P32069 + 0.139302 prot_Q9FE37 -> Pyruvate + H+, proton + 4-Aminobenzoate; p-ABA  (chloroplast)
   Genes: AT1G24909 [At1g24909] and ASA2 [At2g29690] and ASA1 [At5g05730]

12. 4-amino-4-deoxychorismate pyruvate-lyase; 4.1.3.38
   4-Amino-4-deoxychorismate + 0.374106 prot_P32068 + 0.393874 prot_P32069 + 0.139302 prot_Q9FE37 -> Pyruvate + H+, proton + 4-Aminobenzoate; p-ABA  (chloroplast)
   Genes: AT1G24909 [At1g24909] and ASA2 [At2g29690] and ASA1 [At5g05730]

13. 4-amino-4-deoxychorismate pyruvate-lyase; 4.1.3.38
   4-Amino-4-deoxychorismate + 0.374106 prot_P32068 + 0.393874 prot_P32069 + 0.139302 prot_Q9FE37 -> Pyruvate + H+, proton + 4-Aminobenzoate; p-ABA  (chloroplast)
   Genes: AT1G24909 [At1g24909] and ASA2 [At2g29690] and ASA1 [At5g05730]